1776391.3 (emmamglass/ProbioticsAndWomensHealth): Glycerophospholipid metabolism
Organism: Romboutsia timonensis
23 reactions and 18 genes.
The model file names no subsystems; reactions are grouped by the subsystem or pathway that their identifiers have in BiGG, VMH, KEGG or MetaCyc, so a group may be only a fragment of its pathway.
Gene identifiers with a prefix, such as bvi:Bcep1808_6306, appear to be sequence matches in KEGG and can belong to other species.

1. Phosphatidylcholine 2-acylhydrolase, EC 3.1.1.4
   Lecithin + H2O <-> 2-Lysolecithin + Fatty acid + H+  (cytosol)
   Genes: bvi:Bcep1808_6306 or sku:Sulku_2659

2. 2-Lysophosphatidylcholine Acylhydrolase, EC 3.1.1.5
   H2O + 2-Lysolecithin <-> Carboxylic acid + H+ + Glycerophosphocholine  (cytosol)
   Genes: rhg:EXZ61_03770

3. Phosphatidylserine 1-acylhydrolase, EC 3.1.1.32
   ps_BS + H2O <-> 2-Acyl-sn-glycero-3-phosphoserine + Carboxylic acid + H+  (cytosol)
   Genes: bvi:Bcep1808_6306 or sku:Sulku_2659

4. Phosphatidylethanolamine 2-acylhydrolase, EC 3.1.1.4
   Phosphatidylethanolamine + H2O <-> L-2-Lysophosphatidylethanolamine + Carboxylic acid + H+  (cytosol)
   Genes: bvi:Bcep1808_6306 or sku:Sulku_2659

5. Phosphatidylethanolamine 1-acylhydrolase, EC 3.1.1.32
   H2O + Phosphatidylethanolamine <-> L-1-Lysophosphatidylethanolamine + Carboxylic acid + H+  (cytosol)
   Genes: bvi:Bcep1808_6306 or sku:Sulku_2659

6. L-2-Lysophosphatidylethanolamine aldehydohydrolase, EC 3.1.1.5
   L-1-Lysophosphatidylethanolamine + H2O <-> Glycerophosphoethanolamine + Carboxylic acid + H+  (cytosol)
   Genes: rhg:EXZ61_03770

7. 1-Acyl-sn-glycero-3-phosphoethanolamine aldehydohydrolase, EC 3.1.1.5
   H2O + L-2-Lysophosphatidylethanolamine <-> Carboxylic acid + H+ + Glycerophosphoethanolamine  (cytosol)
   Genes: rhg:EXZ61_03770

8. Glycerophosphodiester phosphodiesterase (Glycerophosphoethanolamine), EC 3.1.4.2, 3.1.4.46
   H2O + Glycerophosphoethanolamine -> H+ + Glycerol-3-phosphate + Aminoethanol  (cytosol)
   Genes: roc:HF520_10280

9. RXN-6841, EC 1.1.5.3, 1.1.99.5
   FAD + Glycerol-3-phosphate <-> Glycerone-phosphate + FADH2  (cytosol)
   Genes: thf:MA03_01810 or psor:RSJ16_08115

10. 1.1.1.8-RXN, EC 1.1.1.94
   NAD + Glycerol-3-phosphate <-> NADH + H+ + Glycerone-phosphate  (cytosol)
   Genes: roc:HF520_09960

11. Glycerol-3-Phosphate Dehydrogenase (Nad(P)+)-(Nadp), EC 1.1.1.94
   NADP + Glycerol-3-phosphate <-> NADPH + H+ + Glycerone-phosphate  (cytosol)
   Genes: roc:HF520_09960

12. CDPdiacylglycerol:sn-glycerol-3-phosphate 3-phosphatidyltransferase, EC 2.7.8.5
   CDP-diacylglycerol + Glycerol-3-phosphate <-> Phosphatidylglycerophosphate + CMP + H+  (cytosol)
   Genes: psor:RSJ16_04390 or aae:aq_1480

13. Phosphatidylglycerol cholinephosphohydrolase, EC 3.1.4.3
   Phosphatidylglycerol + H2O <-> H+ + Glycerol-3-phosphate + 1,2-Diacyl-sn-glycerol  (cytosol)
   Genes: roc:HF520_11080

14. CTP:sn-glycerol-3-phosphate cytidylyltransferase, EC 2.7.7.39
   CTP + Glycerol-3-phosphate <-> CDPglycerol + PPi  (cytosol)

15. Phosphatidylethanolamine Ethanolaminephosphohydrolase, EC 3.1.4.3
   H2O + Phosphatidylethanolamine <-> Phosphoethanolamine + H+ + 1,2-Diacyl-sn-glycerol  (cytosol)
   Genes: roc:HF520_11080

16. Phosphatidylethanolamine phosphatidohydrolase, EC 3.1.4.4
   H2O + Phosphatidylethanolamine <-> H+ + Aminoethanol + 1,2-diacyl-sn-glycerol 3-phosphate  (cytosol)
   Genes: apra:G3A50_08805 or prb:X636_23710 or pfg:AB870_00235

17. Phosphatidylcholine phosphatidohydrolase, EC 3.1.4.4
   H2O + Lecithin <-> Choline + H+ + 1,2-diacyl-sn-glycerol 3-phosphate  (cytosol)
   Genes: apra:G3A50_08805 or prb:X636_23710 or pfg:AB870_00235

18. CTP:phosphatidate cytidyltransferase, EC 2.7.7.41
   CTP + 1,2-diacyl-sn-glycerol 3-phosphate <-> PPi + CDP-diacylglycerol  (cytosol)
   Genes: cdf:CD630_21350

19. 2-Acyl-sn-glycero-3-phosphocholine acylhydrolase, EC 3.1.1.5
   H2O + 3-Lysolecithin <-> Glycerophosphocholine + H+ + Fatty acid  (cytosol)
   Genes: rhg:EXZ61_03770

20. Sn-Glycero-3-Phosphocholine Glycerophosphohydrolase, EC 3.1.4.2, 3.1.4.46
   H2O + Glycerophosphocholine -> H+ + Glycerol-3-phosphate + Choline  (cytosol)
   Genes: roc:HF520_10280

21. Phosphatidylcholine 1-acylhydrolase, EC 3.1.1.32
   H2O + Lecithin <-> 3-Lysolecithin + H+ + Fatty acid  (cytosol)
   Genes: bvi:Bcep1808_6306 or sku:Sulku_2659

22. cardiolipin synthase, EC 2.7.8.-
   2 Phosphatidylglycerol <-> Cardiolipin + Glycerol  (cytosol)
   Genes: roc:HF520_12295 or cdf:CD630_34040

23. Phsophatidyl-L-serine carboxy-lyase, EC 4.1.1.65
   H+ + ps_BS <-> CO2 + Phosphatidylethanolamine  (cytosol)
   Genes: lwl:FHG68_12300 or lst:LSS_02669